One subsystem of TBepi149_SEED_model (celawson87/reverseEcology), a genome-scale metabolic model of an organism or community that the file does not name: 4 reactions and 6 genes.
The model file names no subsystems; reactions are grouped by the subsystem or pathway that their identifiers have in BiGG, VMH, KEGG or MetaCyc, so a group may be only a fragment of its pathway.

- Imidazole acetaldehyde + H2O + NAD → 2 H+ + NADH + 4-Imidazoleacetate in the cytosol_0. Imidazole acetaldehyde:NAD+ oxidoreductase (EC 1.2.1.3), encoded by TBepi149_CDS_1546 or TBepi149_CDS_1545.
- H2O + 4-Imidazolone-5-propanoate → N-Formimino-L-glutamate in the cytosol_0. 4-imidazolone-5-propanoate amidohydrolase (EC 3.5.2.7), encoded by TBepi149_CDS_577 or TBepi149_CDS_578.
- 4-Imidazolone-5-propanoate ⇌ H2O + Urocanate in the cytosol_0. 4,5-Dihydro-4-oxo-5-imidazolepropanoate hydro-lyase (EC 4.2.1.49), encoded by TBepi149_CDS_1463.
- L-Histidine → NH3 + Urocanate in the cytosol_0. L-Histidine ammonia-lyase (EC 4.3.1.3), encoded by TBepi149_CDS_1462.

Subsystem: Histidine metabolism